Drug metabolism in Enterococcus faecalis UAA905
Subsystem of AGORA2 Enterococcus faecalis UAA905, a genome-scale metabolic model of Enterococcus faecalis UAA905, version 2.01. It holds 6 reactions and 7 genes.

reaction | equation | compartment | EC | gene rule | PMID
Alkaline Phosphatase (Fostamatinib) | O2 + R788 (Fostamatinib) => CO2 + H+ + phosphate + R406 | cytosol | - | 1157374.3.2415.peg | -
Chloramphenicol Microbiota nitroreduction | Chloramphenicol + H+ + NADPH <=> H2O + NADP+ + Nitrosochloramphenicol | cytosol | - | 1157374.3.355.peg | -
Clonazepam Microbiota nitroreduction | Clonazepam + 3 H+ + 3 NADPH <=> 7-Aminoclonazepam + 2 H2O + 3 NADP+ | cytosol | - | 1157374.3.355.peg | -
Cytidine Deaminase (Gemcitabine) | Gemcitabine + H2O + H+ => 2,2-Difluorodeoxyuridine + Ammonium | cytosol | - | 1157374.3.190.peg | -
Cytosine Deaminase (5-Fluorocytosine) | 5-Fluorocytosine + H2O + H+ => 5-Fluorouracil + Ammonium | cytosol | - | 1157374.3.331.peg or 1157374.3.343.peg or 1157374.3.979.peg or 1157374.3.980.peg | -
Nitrazepam Microbiota nitroreduction | 3 H+ + 3 NADPH + Nitrazepam, Benzalin, Neozepam <=> 7-Amino Nitrozepam + 2 H2O + 3 NADP+ | cytosol | - | 1157374.3.355.peg | -

Genes: 1157374.3.2415.peg, 1157374.3.355.peg, 1157374.3.190.peg, 1157374.3.331.peg, 1157374.3.343.peg, 1157374.3.979.peg, 1157374.3.980.peg